A_putredinis (behzadk/ParaGEM): Central Metabolism
Organism: an organism or community that the file does not name
4 reactions and 5 genes.
The model file names no subsystems; reactions are grouped by the subsystem or pathway that their identifiers have in BiGG, VMH, KEGG or MetaCyc, so a group may be only a fragment of its pathway.

1. Isobutyryl-CoA mutase, EC 5.4.99.13
   Butanoyl-CoA ⇌ Isobutyryl-CoA  (cytosol)

2. 3-oxoacid CoA-transferase (Succinyl-CoA: acetoacetate), EC 2.8.3.5
   Acetoacetate + Succinyl-CoA → Acetoacetyl-CoA + Succinate  (cytosol)
   Genes: EDS03189_1

3. Fumarate reductase / succinate dehydrogenase (irreversible) (periplasmic, membrane potential dissipating)
   Menaquinone 8 [cytosol] + Succinate [cytosol] + 2 H+ [periplasm] → Fumarate [cytosol] + 2 H+ [cytosol] + Menaquinol 8 [cytosol]
   Genes: EDS03946_1 and EDS03947_1 and EDS03948_1

4. Pyruvate,phosphate dikinase., EC 2.7.9.1
   ATP + Phosphate + Pyruvate → AMP + H+ + Phosphoenolpyruvate + Diphosphate  (cytosol)
   Genes: EDS03679_1